# Cyanate Degradation (SMP0345001)

Organism: Ochrobactrum anthropi ATCC 49188
Category: Metabolite Pathway / Metabolic
Propagated by homology from SMP0002111

## Description
The cyanate degradation pathway begins with the transportation of cyanate into the cytosol through a cynX transporter. Once inside the cytosol cyanate reacts with hydrogen carbonate and a hydrogen ion through a cyanase resulting in the release of carbon dioxide and carbamate. Carbamate reacts spontaneously with hydrogen resulting in the release of ammonium and carbon dioxide. Carbon dioxide reacts with water through carbonic anhydrase resulting in the release of hydrogen ion and hydrogen carbonate.